Reactions with no subsystem in Holdemania filiformis
Subsystem of Holdemania_filiformis_VPI_J1_31B_1_DSM_12042 (opencobra/cobratoolbox), a genome-scale metabolic model of Holdemania filiformis. It holds 1 reaction.

1. biomass525
   34.7965 H2O + 0.25601 L-glutamate(1-) + 0.0078094 NADP+ + 0.0078094 NAD+ + 0.5958 Glycine + 0.0078094 CoA + 40.1701 ATP + 0.0078094 acyl carrier protein + 0.011747 dTTP + 0.2091 GTP + 0.12988 CTP + 0.011747 dATP + 0.011747 dCTP + 0.011747 dGTP + 0.23468 L-aspartate(1-) + 0.50006 L-alanine + 0.25601 L-glutamine + 0.092623 L-histidine + 0.43866 L-leucine + 0.24665 L-threonine + 0.0078094 S-Adenosyl-L-methionine + 0.08898 L-cysteine + 0.23468 L-asparagine + 0.0078094 calcium(2+) + 0.14027 UTP + 0.0078094 Co2+ + 0.0078094 Cu2+ + 0.33355 L-lysinium(1+) + 0.0078094 Fe2+ + 0.0078094 Fe3+ + 0.0078094 FAD + 0.2097 L-serine + 0.14934 L-methionine + 0.18056 L-phenylalanine + 0.21543 L-proline + 0.13425 L-tyrosine + 0.0078094 potassium + 0.28255 L-isoleucine + 0.0078094 magnesium + 0.0078094 Mn2+ + 0.092476 Undecaprenyl diphosphate + 0.092476 Peptidoglycan polymer (n subunits) + 0.0078094 Pyridoxal 5'-phosphate + 0.0078094 Riboflavin + 0.0078094 sulfate + 0.055157 L-tryptophan + 0.4116 L-valine + 0.0078094 Zinc + DNA replication + Protein biosynthesis + 0.28827 L-argininium(1+) + 0.0078094 Chloride + RNA transcription => 40 H+ + 39.9922 phosphate + 40 ADP + 0.0078094 apoprotein + 0.6024 Diphosphate + Produced biomass + 0.092476 Peptidoglycan polymer (n-1 subunits)  (cytosol)